Riboflavin metabolism in Lactobacillus iners
Subsystem of Lactobacillus iners LEAF 3008A-a (Tjmoutinho/Lactobacillus), a genome-scale metabolic model of Lactobacillus iners. It holds 3 reactions and 2 genes.
The model file names no subsystems; reactions are grouped by the subsystem or pathway that their identifiers have in BiGG, VMH, KEGG or MetaCyc, so a group may be only a fragment of its pathway.

- ATP + Riboflavin <-> ADP + FMN + H+ in the cytosol. ATP:riboflavin 5'-phosphotransferase (EC 2.7.1.26), encoded by 879304_._3_._peg_._1159 and 879304_._3_._peg_._1159.
- ATP + FMN -> PPi + FAD in the cytosol. ATP:FMN adenylyltransferase (EC 2.7.7.2), encoded by 879304_._3_._peg_._1159 and 879304_._3_._peg_._1159.
- H2O + H+ + 2,5-Diamino-6-(5'-phosphoribosylamino)-4-pyrimidineone -> NH3 + 5-Amino-6--5-phosphoribosylaminouracil in the cytosol. 2,5-Diamino-6-hydroxy-4-(5-phosphoribosylamino)-pyrimidine 2-aminohydrolase (EC 3.5.4.26), encoded by 879304_._3_._peg_._597.